Pyruvate metabolism in Pseudomonas psychrophila HA 4
Subsystem of AGORA2 Pseudomonas psychrophila HA 4, a genome-scale metabolic model of Pseudomonas psychrophila HA 4, version 2.01. It holds 19 reactions and 28 genes.
Reactions are grouped by the subsystem they have in other AGORA2 strains.

- Aminoacetaldehyde + H2O + NAD+ <=> Glycine + 2 H+ + NADH in the cytoplasm. aldehyde dehydrogenase (aminoacetaldehyde, nad[c]) (EC 1.2.1.3), encoded by B347_RS0113770 or B347_RS0108070 or B347_RS0112565 or B347_RS0122815.
- Acetyl-CoA + Carboxybiotin-carboxyl-carrier protein => Holocarboxylase (biotin covalent bound to Lys residue of apoC) + Malonyl-CoA in the cytoplasm. Acetyl-CoA:carbon-dioxide ligase (ADP-forming) (EC 6.4.1.2), encoded by B347_RS0120550 and B347_RS0102480.
- CO2 + NADH + Succinyl-CoA => 2-Oxoglutarate + CoA + NAD+ in the cytoplasm. 2-Oxogluterate synthase (EC 1.2.4.2, 1.8.1.4, 2.3.1.61), encoded by B347_RS0106710 or B347_RS0106700 or B347_RS0106705.
- D-Glyceraldehyde + H+ + NADH <=> Glycerol + NAD+ in the cytoplasm. alcohol dehydrogenase (glycerol) (EC 1.1.1.1), encoded by B347_RS0113395 or B347_RS0115965 or B347_RS0118840 or B347_RS0115960 or B347_RS0100885 or B347_RS0111905 or B347_RS0110700.
- H2O + (S)-lactaldehyde + NAD+ => 2 H+ + L-lactate + NADH in the cytoplasm. Lactaldehyde Dehydrogenase (EC 1.2.1.22), encoded by B347_RS0112350 or B347_RS0103515.
- 2 Ferricytochrome c + L-lactate => 2 Ferrocytochrome C + 2 H+ + Pyruvate in the cytoplasm. L-Lactate dehydrogenase, irreversible, encoded by B347_RS0101225.
- D-lactate + NAD+ <=> H+ + NADH + Pyruvate in the cytoplasm. D-Lactate Dehydrogenase (EC 1.1.1.28), encoded by B347_RS0116615.
- H2O + Pyruvate + Ubiquinone-8 => Acetate + CO2 + Ubiquinol-8 in the cytoplasm. pyruvate oxidase (EC 1.2.2.2), encoded by B347_RS0115970.
- Acetate + ATP <=> Acetyl phosphate + ADP in the cytoplasm. acetate kinase (EC 2.7.2.1), no gene assigned.
- Acetyl-CoA + phosphate <=> Acetyl phosphate + CoA in the cytoplasm. phosphotransacetylase (EC 2.3.1.8), encoded by B347_RS0116890.
- L-lactate + Ubiquinone-8 => Pyruvate + Ubiquinol-8 in the cytoplasm. L-Lactate dehydrogenase (ubiquinone) (EC 1.1.2.3), encoded by B347_RS0101225.
- L-lactate + Menaquinone 8 => Menaquinol 8 + Pyruvate in the cytoplasm. L-Lactate dehydrogenase (menaquinone) (EC 1.1.2.3), encoded by B347_RS0101225.
- L-malate + NADP+ => CO2 + NADPH + Pyruvate in the cytoplasm. Malic Enzyme (NADP) (EC 1.1.1.40), encoded by B347_RS0124245.
- Dihydroxyacetone phosphate => methylglyoxal + phosphate in the cytoplasm. Methylglyoxal Synthase (EC 4.2.3.3), encoded by B347_RS0119575.
- Reduced glutathione + methylglyoxal => (R)-S-lactoylglutathionate(1-) in the cytoplasm. Lactoylglutathione Lyase (EC 4.4.1.5), encoded by B347_RS0103190 or B347_RS0110145.
- H2O + (R)-S-lactoylglutathionate(1-) => Reduced glutathione + H+ + D-lactate in the cytoplasm. Hydroxyacylglutathione Hydrolase (EC 3.1.2.6), encoded by B347_RS0102075.
- 2 Ferricytochrome c + D-lactate => 2 Ferrocytochrome C + 2 H+ + Pyruvate in the cytoplasm. D-Lactate dehydrogenase irreversible (EC 1.1.2.4, 1.1.2.5), encoded by B347_RS0116615.
- D-lactate + Ubiquinone-8 => Pyruvate + Ubiquinol-8 in the cytoplasm. D-lactate dehydrogenase (EC 1.1.2.4), encoded by B347_RS0116615.
- H+ + Oxaloacetate + phosphate <=> CO2 + H2O + Phosphoenolpyruvate in the cytoplasm. phosphoenolpyruvate carboxylase, reversible (EC 4.1.1.31), encoded by B347_RS0120765.

Genes: B347_RS0113770, B347_RS0108070, B347_RS0112565, B347_RS0122815, B347_RS0120550, B347_RS0102480, B347_RS0106710, B347_RS0106700, B347_RS0106705, B347_RS0113395, B347_RS0115965, B347_RS0118840, B347_RS0115960, B347_RS0100885, B347_RS0111905, B347_RS0110700, B347_RS0116615, B347_RS0102075, B347_RS0112350, B347_RS0103515, B347_RS0103190, B347_RS0110145, B347_RS0101225, B347_RS0124245, B347_RS0119575, B347_RS0115970, B347_RS0120765, B347_RS0116890